Energy Production and Conversion in an organism or community that the file does not name
Subsystem of SRR9221959.asm1 (Gibbons-Lab/2021_microbiome_course_data), a genome-scale metabolic model of an organism or community that the file does not name. It holds 3 reactions and 3 genes.
The model file names no subsystems; reactions are grouped by the subsystem or pathway that their identifiers have in BiGG, VMH, KEGG or MetaCyc, so a group may be only a fragment of its pathway.

1. Salicin 6-phosphate glucohydrolase
   H2O + Salicin 6-phosphate <=> 2-(Hydroxymethyl)phenol + Beta D glucose 6 phosphate  (cytosol)
   Genes: k79_70_7

2. Glyceraldehyde-3-phosphate dehydrogenase
   Glyceraldehyde 3-phosphate + NAD+ + Phosphate => 3-Phospho-D-glyceroyl phosphate + NADH + H+  (cytosol)
   Genes: k79_103_20

3. Phosphofructokinase (s7p)
   ATP + Sedoheptulose 7-phosphate => ADP + Sedoheptulose 1,7-bisphosphate + H+  (cytosol)
   Genes: k79_140_11